Plant polysaccharide degradation in Bifidobacterium longum subsp longum F8
Subsystem of AGORA2 Bifidobacterium longum subsp longum F8, a genome-scale metabolic model of Bifidobacterium longum subsp longum F8, version 2.01. It holds 12 reactions and 18 genes.

reaction | equation | compartment | EC | gene rule | PMID
ABGAFT: UDP-apiose:apigenin 7-O-beta-D-glucoside 2-O-beta-D-apiofuranosyltransferase | Apigenin 7-O-beta-D-glucoside + UDP-apiose <-> Apigenin 7-O-[beta-D-apiosyl-(1->2)-beta-D-glucoside] + proton + UDP | cytosol | - | BIL_RS09205 | -
ARABASE3e: arabinotriose arabinosidase | Arabinotriose + 2 Water -> 3 L-arabinose | extracellular space | 3.2.1.55 | WP_011068667.1 or BIL_RS02990 or BIL_RS06915 or BIL_RS09105 or BIL_RS01970 | -
ARABINOGALASEe: Arabinogalactan degradation by beta-galactosidase, endo-arabinofuranosidase and beta-glucuronidase, extracellular/periplasmatic | Larch arabinogalactan + 659 Water -> 92 L-arabinose + 552 D-Galactose + 15 D-glucuronate + 15 proton | extracellular space | 3.2.1.23, 3.2.1.99, 3.2.1.31 | - | -
KESTOASEe: Beta-2-1 fructan degradation, extracellular | 2 Water + Kestose (2 fru, 1 glc inulin-type fructo-oligosaccharide) -> 2 D-Fructose + D-glucose | extracellular space | 3.2.1.65 | - | -
KESTOPTASEe: Beta-2-1 fructan degradation, extracellular | 4 Water + Kestopentaose (4 fru, 1 glc inulin-type fructo-oligosaccharide) -> 4 D-Fructose + D-glucose | extracellular space | 3.2.1.65 | - | -
KESTOTTRASEe: Beta-2-1 fructan degradation, extracellular | 3 Water + Kestotetraose (3 fru, 1 glc inulin-type fructo-oligosaccharide) -> 3 D-Fructose + D-glucose | extracellular space | 3.2.1.65 | - | -
STYSGH: a-galactosidase (stachyose) | Water + Stachyose <-> D-Galactose + Raffinose | cytosol | 3.2.1.22 | (WP_007054605.1 or WP_044581108.1 or WP_015512587.1 or BIL_RS09915) or WP_015511943.1 | -
RAFGH: Raffinose galactohydrolase | Water + Raffinose -> D-Galactose + Sucrose | cytosol | 3.2.1.22 | (WP_015512587.1 or BIL_RS09915 or WP_044581108.1 or WP_007054605.1) or WP_015511943.1 | -
SUCR: sucrose hydrolyzing enzyme | Water + Sucrose -> D-Fructose + D-glucose | cytosol | 3.2.1.26 | (BIL_RS09980 or BIL_RS09705) or (BIL_RS03395 or WP_015512122.1 or WP_015512121.1 or BIL_RS03400) | -
RAFH: raffinose hydrolyzing enzyme | Water + Raffinose -> D-Fructose + Melibiose | cytosol | 3.2.1.26 | BIL_RS00210 | -
GALS3: a-galactosidase (melibiose) | Water + Melibiose -> D-Galactose + D-glucose | cytosol | 3.2.1.22 | (WP_007054605.1 or WP_044581108.1 or BIL_RS09915 or WP_015512587.1) or WP_015511943.1 | -
XYLOTTR_DEG: Xylotetraose degradation | 4 Water + Xylooligosaccharide, xylotetraose -> 4 aldehydo-D-xylose | cytosol | - | - | -

Genes: BIL_RS09205, WP_011068667.1, BIL_RS02990, BIL_RS06915, BIL_RS09105, BIL_RS01970, WP_007054605.1, WP_044581108.1, BIL_RS09915, WP_015512587.1, WP_015511943.1, BIL_RS00210, BIL_RS09980, BIL_RS09705, BIL_RS03395, WP_015512122.1, WP_015512121.1, BIL_RS03400